# Acarbose and validamycin biosynthesis - Francisella tularensis subsp. tularensis TIGB03
KEGG pathway ftg00525
Organism: Francisella tularensis subsp. tularensis TIGB03 (Prokaryotes > Bacteria > other Gammaproteobacteria > Francisella)
Derived from the reference map by orthology, which does not show that the pathway is active here.
Class: Metabolism > Biosynthesis of other secondary metabolites

## Reactions
D-Glucose 1-phosphate => dTDP-glucose. dTTP + D-Glucose 1-phosphate <=> Diphosphate + dTDP-glucose (R02328, EC 2.7.7.24). Catalysed by glucose-1-phosphate thymidylyltransferase: wbtL (FTU_1469).
dTDP-glucose => dTDP-4-oxo-6-deoxy-D-glucose. dTDP-glucose <=> dTDP-4-oxo-6-deoxy-D-glucose + H2O (R06513, EC 4.2.1.46). Catalysed by dTDP-glucose 4,6-dehydratase: wbtM (FTU_1468).

## Compounds on the reference map, across all species
D-Glucose 1-phosphate; dTDP-glucose; dTDP-4-amino-4,6-dideoxy-D-glucose; Acarbose; dTDP-4-oxo-6-deoxy-D-glucose; Validamycin A; 2-epi-5-epi-Valiolone; 2-epi-5-epi-Valiolone 7-phosphate; 5-epi-Valiolone 7-phosphate; 5-epi-Valiolone; 2-Keto-5-epi-valiolone; Valienone; Valienone 7-phosphate; Salbostatin; Cetoniacytone A; Validoxylamine A; alpha-D-Sedoheptulopyranose 7-phosphate; Acarbose 7IV-phosphate; 5-epi-Valiolol 7-phosphate; 1-epi-Valienol 7-phosphate; 1,7-Diphospho-1-epi-valienol; NDP-1-epi-valienol 7-phosphate; dTDP-acarviose-7-phosphate; 1-epi-Valienol 1-phosphate; NDP-1-epi-valienol; Salbostatin 6'-phosphate; Validamine 7-phosphate; Validone 7-phosphate; Validoxylamine A 7'-phosphate; 2-Amino-5-epi-valiolone; 2-Aminovalienone; Cetoniacytone B; Validamycin B; Valienol 1-phosphate; GDP-valienol; Valienol 7-phosphate

## Related pathways
Pentose phosphate pathway; Amino sugar and nucleotide sugar metabolism
